Path2Models BMID000000140623: Synthesis and degradation of ketone bodies
Organism: Ruegeria pomeroyi (strain ATCC 700808 / DSM 15171 / DSS-3)
4 reactions and 11 genes.
The model assigns no subsystems; reactions are grouped by the KEGG pathway of their KEGG reaction, so a group may be only a fragment of its pathway. Arrows are two-way because the pipeline did not curate directions.

1. (R)-3-Hydroxybutanoate:NAD+ oxidoreductase, EC 1.1.1.30
   (R)-3-hydroxybutanoate + NAD(+) ⇌ H(+) + NADH(2-) + acetoacetate  (intracellular)
   Genes: SPO1015 or SPO2065
   KEGG R01361

2. (S)-3-hydroxy-3-methylglutaryl-CoA acetoacetate-lyase (acetyl-CoA-forming), EC 4.1.3.4
   acetoacetate + acetyl-CoA(4-) ⇌ (3S)-3-hydroxy-3-methylglutaryl-CoA(5-)  (intracellular)
   Genes: SPO2788
   KEGG R01360

3. succinyl-CoA:acetoacetate CoA-transferase, EC 2.8.3.5
   acetoacetate + succinyl-CoA(5-) ⇌ acetoacetyl-CoA(4-) + succinate(2-)  (intracellular)
   Genes: SPO3082
   KEGG R00410

4. Acetyl-CoA:acetyl-CoA C-acetyltransferase, EC 2.3.1.16, 2.3.1.9
   CoA + acetoacetyl-CoA(4-) ⇌ 2 acetyl-CoA(4-)  (intracellular)
   Genes: SPO0142 or SPO0326 or SPO0773 or SPO1013 or SPO2918 or SPO3408 or SPOA0425
   KEGG R00238